# beta-Lactam resistance - Mycolicibacterium smegmatis INHR1
KEGG pathway msn01501
Organism: Mycolicibacterium smegmatis INHR1 (Prokaryotes > Bacteria > Actinomycetota > Mycolicibacterium)
Projected from a reference pathway through KEGG orthologs, so not all of it need apply to this organism.
Class: Human Diseases > Drug resistance: antimicrobial

The beta-lactam antibiotics are the most widely used group of antibiotics, which exert their effect by interfering with the structural crosslinking of peptidoglycans in bacterial cell walls. Over the past decades, a rapid increase in the number of beta-lactam-resistant clinical isolates is observed. Bacterial resistance to beta-lactam antibiotics can be achieved by any of the following strategies: producing inactivating enzymes called beta-lactamases, altering the beta-lactam targets of penicillin-binding proteins (PBPs), reducing transport of beta-lactams into the periplasmic space via changes in porins, and using the mechanisms for exclusion of beta-lactams by way of efflux pumps. Resistance may result from intrinsic properties of organisms, through gene mutations, and through plasmid- and transposon-specified genes.

Interactions and regulation (reference wiring, genes placed by orthology):
LI99_01805 [nagZ] indirectly inhibits LI99_18055 [blaI].
LI99_18055 [blaI] represses expression of LI99_13230 [penP]/LI99_30635 [penP].
ampC inhibits beta-Lactam antibiotics.
beta-Lactam antibiotics inhibits LI99_20990 [ftsI].
beta-Lactam antibiotics activates LI99_18060 [blaR1].
LI99_18060 [blaR1] inhibits LI99_18055 [blaI].
LI99_13230 [penP]/LI99_30635 [penP] inhibits beta-Lactam antibiotics.

Genes:
LI99_01805: beta-glucosidase [K01207; EC 3.2.1.52]
ampC (LI99_19765): beta-lactamase/D-alanine carboxypeptidase [K01467; EC 3.5.2.6]
LI99_18060: Zn-dependent protease with chaperone function [K02172]
LI99_18055: transcriptional regulator [K02171]
LI99_13230: beta-lactamase [K17836; EC 3.5.2.6]
LI99_30635: beta-lactamase [K17836; EC 3.5.2.6]
LI99_20990: cell division protein FtsI [K03587; EC 3.4.16.4]

Modules complete in this genome:
beta-Lactam resistance, Bla system (M00627)
